PST_model (zhaoxin1010/zhaoxin): Cysteine and methionine metabolism
Organism: an organism or community that the file does not name
16 reactions.
The model file names no subsystems; reactions are grouped by the subsystem or pathway that their identifiers have in BiGG, VMH, KEGG or MetaCyc, so a group may be only a fragment of its pathway.

1. S-Adenosylmethioninamine:putrescine 3-aminopropyltransferase, EC 2.5.1.16
   Putrescine + S_Adenosylmethioninamine -> 5_Methylthioadenosine + H + Spermidine  (cytosol)

2. 5'-Methylthioadenosine:orthophosphate, EC 2.4.2.28
   5_Methylthioadenosine + H + Phosphate <-> Adenine + methylthioribose_1_phosphate  (cytosol)

3. 5-Methylthio-5-deoxy-D-ribose-1-phosphate ketol-isomerase, EC 5.3.1.23
   methylthioribose_1_phosphate <-> methylthioribulose_1_phosphate  (cytosol)

4. 1,2-dihydroxy-5-(methylthio)pent-1-en-3-one:oxygen oxidoreductase, EC 1.13.11.54
   1_2_dihydroxy_3_keto_5_methylthiopentene + O2 -> 4_methylthio_2_oxobutyrate + Formate + H  (cytosol)

5. 2-keto-4-methylthiobutyrate transamination, EC 2.6.1.5, 2.6.1.57
   4_methylthio_2_oxobutyrate + L_Glutamate <-> 2_Oxoglutarate + L_Methionine  (cytosol)

6. 5-Methyltetrahydropteroyltri-L-glutamate:L-homocysteine, EC 2.1.1.14
   5_Methyltetrahydropteroyltri_L_glutamate + Homocysteine <-> L_Methionine + Tetrahydropteroyltri_L_glutamate  (cytosol)

7. 5-Methyltetrahydrofolate:L-homocysteine S-methyltransferase, EC 2.1.1.13
   5_Methyltetrahydrofolate + Homocysteine <-> L_Methionine + Tetrahydrofolate  (cytosol)

8. ATP:L-methione S-adenosyltransferase, EC 2.5.1.6
   ATP + H2O + L_Methionine -> PPi + Phosphate + S_Adenosyl_L_methionine  (cytosol)

9. L-methionine:oxidized-thioredoxin S-oxidoreductase, EC 1.8.4.13, 1.8.4.14
   H2O + L_Methionine + Oxidized thioredoxin <-> L_Methionine_S_oxide + Reduced thioredoxin  (cytosol)

10. O-Acetyl-L-homoserine acetate-lyase (adding methanethiol)
   H2S2O3 + O_Acetyl_L_homoserine + Reduced thioredoxin -> Acetate + Homocysteine + Sulfite + Oxidized thioredoxin  (cytosol)

11. S-Adenosyl-L-homocysteine hydrolase, EC 3.3.1.1
   H2O + S_Adenosyl_homocysteine <-> Adenosine + Homocysteine  (cytosol)

12. serine O-acetyltransferase, EC 2.3.1.30
   Acetyl_CoA + L_Serine -> CoA + O_Acetyl_L_serine  (cytosol)

13. O3-Acetyl-L-serine acetate-lyase (adding hydrogen sulfide), EC 2.5.1.47, 2.5.1.65
   H2S + O_Acetyl_L_serine -> Acetate + H + L_Cysteine  (cytosol)

14. Acetyl-CoA:L-homoserine O-acetyltransferase, EC 2.3.1.31
   Acetyl_CoA + L_Homoserine -> CoA + O_Acetyl_L_homoserine  (cytosol)

15. O-Acetyl-L-homoserine acetate-lyase (adding methanethiol), EC 2.5.1.49, 4.2.99.10
   H2S + O_Acetyl_L_homoserine -> Acetate + H + Homocysteine  (cytosol)

16. O-Succinyl-L-homoserine succinate-lyase (adding cysteine), EC 2.5.1.-, 2.5.1.48
   H2S + O_Succinyl_L_homoserine -> H + Homocysteine + Succinate  (cytosol)